AGORA2 Helicobacter pylori Hp H 44: CoA synthesis
Organism: Helicobacter pylori Hp H 44
11 reactions and 10 genes.
Reactions are grouped by the subsystem they have in other AGORA2 strains.

reaction | equation | compartment | EC | gene rule | PMID
acyl-carrier protein synthase | apoprotein + CoA -> acyl carrier protein + H+ + adenosine 3,5-bismonophosphate(4-) | cytoplasm | 2.7.8.7 | AYS73_RS04850 | -
3-methyl-2-oxobutanoate hydroxymethyltransferase | 3-methyl-2-oxobutanoate + H2O + 5,10-Methylenetetrahydrofolate -> 2-Dehydropantoate + 5,6,7,8-Tetrahydrofolate | cytoplasm | 2.1.2.11 | 992049.3.474.peg | -
2 dehydropantoate 2 reductase | 2-Dehydropantoate + H+ + NADPH <-> NADP+ + (R)-Pantoate | cytoplasm | 1.1.1.169 | AYS73_RS01995 or WP_001207556.1 | -
pantothenate synthase | beta-alanine + ATP + (R)-Pantoate -> AMP + H+ + (R)-Pantothenate + Diphosphate | cytoplasm | 6.3.2.1 | 992049.3.88.peg | -
Pantothenate Kinase | ATP + (R)-Pantothenate -> D-4-Phosphopantothenate + ADP + H+ | cytoplasm | 2.7.1.33 | 992049.3.1055_9.peg | -
Phosphopantothenate-Cysteine Ligase | D-4-Phosphopantothenate + ATP + L-cysteine -> N-((R)-4-Phosphopantothenoyl)-L-cysteine + AMP + H+ + Diphosphate | cytoplasm | 6.3.2.-, 6.3.2.5 | AYS73_RS05020 | -
Phosphopantothenoylcysteine Decarboxylase | N-((R)-4-Phosphopantothenoyl)-L-cysteine + H+ -> CO2 + Pantetheine 4-phosphate | cytoplasm | 4.1.1.36 | 992049.3.1037.peg | -
Phosphopantetheine Adenylyltransferase (Ec 2.7.7.3) | ATP + H+ + Pantetheine 4-phosphate -> Dephospho-CoA + Diphosphate | cytoplasm | - | 992049.3.1576_15.peg | -
Dephospho Coenzyme A Kinase | ATP + Dephospho-CoA -> ADP + CoA + H+ | cytoplasm | 2.7.1.24 | 992049.3.1028_12.peg | -
ATP:Pantothenate 4-Phosphotransferase | ATP + pantetheine <-> ADP + H+ + Pantetheine 4-phosphate | cytoplasm | 2.7.1.33 | 992049.3.1055_9.peg | -
(R)-4-Phosphopantothenate:L-Cysteine Ligase Ec:6.3.2.5 | D-4-Phosphopantothenate + CTP + L-cysteine -> N-((R)-4-Phosphopantothenoyl)-L-cysteine + CMP + H+ + Diphosphate | cytoplasm | 6.3.2.5 | 992049.3.1037.peg | -